Path2Models BMID000000141602: C5-Branched dibasic acid metabolism
Organism: Chloroflexus aggregans (strain MD-66 / DSM 9485)
8 reactions and 10 genes.
The model assigns no subsystems; reactions are grouped by the KEGG pathway of their KEGG reaction, so a group may be only a fragment of its pathway. Arrows are two-way because the pipeline did not curate directions.

1. R03898, EC 4.2.1.35
   H2O + citraconate(2-) <-> D-erythro-3-methylmalate(2-)  (intracellular)
   Genes: Cagg_1245 or Cagg_1246

2. (2R,3S)-3-methylmalate:NAD+ oxidoreductase, EC 1.1.1.85, 1.1.1.n5
   NADH(2-) + CO(2) + 2-oxobutanoate <-> D-erythro-3-methylmalate(2-) + NAD(+)  (intracellular)
   Genes: Cagg_0588

3. (R)-2-Methylmalate hydro-lyase, EC 4.2.1.35
   H2O + citraconate(2-) <-> D-citramalate(2-)  (intracellular)
   Genes: Cagg_1245 or Cagg_1246

4. pyruvate:pyruvate acetaldehydetransferase (decarboxylating), EC 2.2.1.6, 4.1.3.18
   H(+) + 2 pyruvate <-> CO(2) + 2-acetyllactate  (intracellular)
   Genes: Cagg_1240 or Cagg_1241 or MetaCyc_GHS8_1254_MONOMER

5. R05076
   H2O + mesaconyl-C1-CoA <-> (2R,3S)-β-methylmalyl-CoA  (intracellular)
   Genes: Cagg_1326

6. L-erythro-3-Methylmalyl-CoA glyoxylate-lyase (propanoyl-CoA-forming), EC 4.1.3.24
   glyoxylate + propionyl-CoA(4-) <-> (2R,3S)-β-methylmalyl-CoA  (intracellular)
   Genes: Cagg_1328

7. Itaconate:CoA ligase (ADP-forming), EC 6.2.1.5
   CoA + itaconate(2-) + ATP <-> itaconyl-CoA(5-) + ADP + phosphate  (intracellular)
   Genes: Cagg_2086 or Cagg_2819

8. (3S)-citramalyl-CoA pyruvate-lyase (acetyl-CoA-forming), EC 4.1.3.22, 4.1.3.24, 4.1.3.25
   acetyl-CoA(4-) + pyruvate <-> (3S)-citramalyl-CoA(5-)  (intracellular)
   Genes: Cagg_1328

Genes: Cagg_1245, Cagg_1246, Cagg_0588, Cagg_1240, Cagg_1241, MetaCyc_GHS8_1254_MONOMER, Cagg_1326, Cagg_2086, Cagg_2819, Cagg_1328